One subsystem of 2015_12_10_model (marichards/methanococcus), a genome-scale metabolic model of an organism or community that the file does not name: 3 reactions and 2 genes.

1. chorismate pyruvate-lyase (4-hydroxybenzoate-forming), EC 4.1.3.40
   Chorismate -> Pyruvate + 4-Hydroxybenzoate  (cytosol)
   Genes: mmp0543

2. ATP:riboflavin 5'-phosphotransferase, EC 2.7.1.26
   Riboflavin + ATP -> ADP + FMN  (cytosol)

3. rxn03397[c0], EC 2.1.1.-
   S-Adenosyl-L-methionine + 2-Octaprenyl-6-methoxy-1,4-benzoquinone -> H+ + S-Adenosyl-homocysteine + 2-Octaprenyl-3-methyl-6-methoxy-1,4-benzoquinone  (cytosol)
   Genes: mmp0497

Genes: mmp0543, mmp0497

Subsystem: Ubiquionine Biosynthesis